# Fatty acid biosynthesis - Halomonas sp. A40-4
KEGG pathway hspe00061
Organism: Halomonas sp. A40-4 (Prokaryotes > Bacteria > other Gammaproteobacteria > Halomonas)
The steps and any description are KEGG's general ones. This genome's genes are matched to them by orthology.
Only part of this genome's gene assignments is listed here.
Class: Metabolism > Lipid metabolism

## Fatty acid biosynthesis, elongation (module M00083, complete in this genome)
(1) Acetyl-[acyl-carrier protein] + Malonyl-[acyl-carrier protein] => Acetoacetyl-[acp]. Acetyl-[acyl-carrier protein] + Malonyl-[acyl-carrier protein] <=> Acetoacetyl-[acp] + CO2 + Acyl-carrier protein (R04355, EC 2.3.1.179, 2.3.1.41). Catalysed by 3-oxoacyl-[acyl-carrier-protein] synthase I: fabB (IT895_00575); 3-oxoacyl-[acyl-carrier-protein] synthase II: fabF (IT895_10720).
(2) Acetoacetyl-[acp] <=> (3R)-3-Hydroxybutanoyl-[acyl-carrier protein]. (3R)-3-Hydroxybutanoyl-[acyl-carrier protein] + NADP+ <=> Acetoacetyl-[acp] + NADPH + H+ (R04533, EC 1.1.1.100). Catalysed by 3-oxoacyl-[acyl-carrier protein] reductase: IT895_05680, IT895_09855.
(3) (3R)-3-Hydroxybutanoyl-[acyl-carrier protein] <=> But-2-enoyl-[acyl-carrier protein]. (3R)-3-Hydroxybutanoyl-[acyl-carrier protein] <=> But-2-enoyl-[acyl-carrier protein] + H2O (R04428, EC 4.2.1.59). Catalysed by 3-hydroxyacyl-[acyl-carrier protein] dehydratase / trans-2-decenoyl-[acyl-carrier protein] isomerase: fabA (IT895_00580); 3-hydroxyacyl-[acyl-carrier-protein] dehydratase: fabZ (IT895_02560).
(4) But-2-enoyl-[acyl-carrier protein] <=> Butyryl-[acp]. Butyryl-[acp] + NAD+ <=> But-2-enoyl-[acyl-carrier protein] + NADH + H+ (R04429, EC 1.3.1.9). Catalysed by enoyl-[acyl-carrier protein] reductase / trans-2-enoyl-CoA reductase (NAD+): IT895_04320.
(5) Butyryl-[acp] + Malonyl-[acyl-carrier protein] => 3-Oxohexanoyl-[acp]. Butyryl-[acp] + Malonyl-[acyl-carrier protein] <=> 3-Oxohexanoyl-[acp] + CO2 + Acyl-carrier protein (R04952, EC 2.3.1.179, 2.3.1.41). Catalysed by 3-oxoacyl-[acyl-carrier-protein] synthase I: fabB; 3-oxoacyl-[acyl-carrier-protein] synthase II: fabF.
(6) 3-Oxohexanoyl-[acp] <=> (3R)-3-Hydroxyhexanoyl-[acyl-carrier protein]. (3R)-3-Hydroxyhexanoyl-[acyl-carrier protein] + NADP+ <=> 3-Oxohexanoyl-[acp] + NADPH + H+ (R04953, EC 1.1.1.100). Catalysed by 3-oxoacyl-[acyl-carrier protein] reductase: IT895_05680, IT895_09855.
(7) (3R)-3-Hydroxyhexanoyl-[acyl-carrier protein] <=> trans-Hex-2-enoyl-[acp]. (3R)-3-Hydroxyhexanoyl-[acyl-carrier protein] <=> trans-Hex-2-enoyl-[acp] + H2O (R04954, EC 4.2.1.59). Catalysed by 3-hydroxyacyl-[acyl-carrier protein] dehydratase / trans-2-decenoyl-[acyl-carrier protein] isomerase: fabA; 3-hydroxyacyl-[acyl-carrier-protein] dehydratase: fabZ.
(8) trans-Hex-2-enoyl-[acp] <=> Hexanoyl-[acp]. Hexanoyl-[acp] + NAD+ <=> trans-Hex-2-enoyl-[acp] + NADH + H+ (R04955, EC 1.3.1.9). Catalysed by enoyl-[acyl-carrier protein] reductase / trans-2-enoyl-CoA reductase (NAD+): IT895_04320.
(9) Hexanoyl-[acp] + Malonyl-[acyl-carrier protein] => 3-Oxooctanoyl-[acp]. Hexanoyl-[acp] + Malonyl-[acyl-carrier protein] <=> 3-Oxooctanoyl-[acp] + CO2 + Acyl-carrier protein (R04957, EC 2.3.1.179, 2.3.1.41). Catalysed by 3-oxoacyl-[acyl-carrier-protein] synthase I: fabB; 3-oxoacyl-[acyl-carrier-protein] synthase II: fabF.
(10) 3-Oxooctanoyl-[acp] <=> (3R)-3-Hydroxyoctanoyl-[acyl-carrier protein]. (3R)-3-Hydroxyoctanoyl-[acyl-carrier protein] + NADP+ <=> 3-Oxooctanoyl-[acp] + NADPH + H+ (R04536, EC 1.1.1.100). Catalysed by 3-oxoacyl-[acyl-carrier protein] reductase: IT895_05680, IT895_09855.
(11) (3R)-3-Hydroxyoctanoyl-[acyl-carrier protein] <=> trans-Oct-2-enoyl-[acp]. (3R)-3-Hydroxyoctanoyl-[acyl-carrier protein] <=> trans-Oct-2-enoyl-[acp] + H2O (R04537, EC 4.2.1.59). Catalysed by 3-hydroxyacyl-[acyl-carrier protein] dehydratase / trans-2-decenoyl-[acyl-carrier protein] isomerase: fabA; 3-hydroxyacyl-[acyl-carrier-protein] dehydratase: fabZ.
(12) trans-Oct-2-enoyl-[acp] <=> Octanoyl-[acp]. Octanoyl-[acp] + NAD+ <=> trans-Oct-2-enoyl-[acp] + NADH + H+ (R04958, EC 1.3.1.9). Catalysed by enoyl-[acyl-carrier protein] reductase / trans-2-enoyl-CoA reductase (NAD+): IT895_04320.
(13) Octanoyl-[acp] + Malonyl-[acyl-carrier protein] => 3-Oxodecanoyl-[acp]. Octanoyl-[acp] + Malonyl-[acyl-carrier protein] <=> 3-Oxodecanoyl-[acp] + CO2 + Acyl-carrier protein (R04960, EC 2.3.1.179, 2.3.1.41). Catalysed by 3-oxoacyl-[acyl-carrier-protein] synthase I: fabB; 3-oxoacyl-[acyl-carrier-protein] synthase II: fabF.
(14) 3-Oxodecanoyl-[acp] <=> (3R)-3-Hydroxydecanoyl-[acyl-carrier protein]. (3R)-3-Hydroxydecanoyl-[acyl-carrier protein] + NADP+ <=> 3-Oxodecanoyl-[acp] + NADPH (R04534, EC 1.1.1.100). Catalysed by 3-oxoacyl-[acyl-carrier protein] reductase: IT895_05680, IT895_09855.
(15) (3R)-3-Hydroxydecanoyl-[acyl-carrier protein] <=> trans-Dec-2-enoyl-[acp]. (3R)-3-Hydroxydecanoyl-[acyl-carrier protein] <=> trans-Dec-2-enoyl-[acp] + H2O (R04535, EC 4.2.1.59). Catalysed by 3-hydroxyacyl-[acyl-carrier protein] dehydratase / trans-2-decenoyl-[acyl-carrier protein] isomerase: fabA; 3-hydroxyacyl-[acyl-carrier-protein] dehydratase: fabZ.
(16) trans-Dec-2-enoyl-[acp] <=> Decanoyl-[acp]. Decanoyl-[acp] + NAD+ <=> trans-Dec-2-enoyl-[acp] + NADH + H+ (R04961, EC 1.3.1.9). Catalysed by enoyl-[acyl-carrier protein] reductase / trans-2-enoyl-CoA reductase (NAD+): IT895_04320.
(17) Decanoyl-[acp] + Malonyl-[acyl-carrier protein] => 3-Oxododecanoyl-[acp]. Decanoyl-[acp] + Malonyl-[acyl-carrier protein] <=> 3-Oxododecanoyl-[acp] + CO2 + Acyl-carrier protein (R04963, EC 2.3.1.179, 2.3.1.41). Catalysed by 3-oxoacyl-[acyl-carrier-protein] synthase I: fabB; 3-oxoacyl-[acyl-carrier-protein] synthase II: fabF.
(18) 3-Oxododecanoyl-[acp] <=> (3R)-3-Hydroxydodecanoyl-[acyl-carrier protein]. (3R)-3-Hydroxydodecanoyl-[acyl-carrier protein] + NADP+ <=> 3-Oxododecanoyl-[acp] + NADPH + H+ (R04964, EC 1.1.1.100). Catalysed by 3-oxoacyl-[acyl-carrier protein] reductase: IT895_05680, IT895_09855.
(19) (3R)-3-Hydroxydodecanoyl-[acyl-carrier protein] <=> trans-Dodec-2-enoyl-[acp]. (3R)-3-Hydroxydodecanoyl-[acyl-carrier protein] <=> trans-Dodec-2-enoyl-[acp] + H2O (R04965, EC 4.2.1.59). Catalysed by 3-hydroxyacyl-[acyl-carrier protein] dehydratase / trans-2-decenoyl-[acyl-carrier protein] isomerase: fabA; 3-hydroxyacyl-[acyl-carrier-protein] dehydratase: fabZ.
(20) trans-Dodec-2-enoyl-[acp] <=> Dodecanoyl-[acyl-carrier protein]. Dodecanoyl-[acyl-carrier protein] + NAD+ <=> trans-Dodec-2-enoyl-[acp] + NADH + H+ (R04724, EC 1.3.1.9). Catalysed by enoyl-[acyl-carrier protein] reductase / trans-2-enoyl-CoA reductase (NAD+): IT895_04320.
(21) Dodecanoyl-[acyl-carrier protein] + Malonyl-[acyl-carrier protein] => 3-Oxotetradecanoyl-[acp]. Dodecanoyl-[acyl-carrier protein] + Malonyl-[acyl-carrier protein] <=> 3-Oxotetradecanoyl-[acp] + CO2 + Acyl-carrier protein (R04726, EC 2.3.1.179, 2.3.1.41). Catalysed by 3-oxoacyl-[acyl-carrier-protein] synthase I: fabB; 3-oxoacyl-[acyl-carrier-protein] synthase II: fabF.
(22) 3-Oxotetradecanoyl-[acp] <=> (3R)-3-Hydroxytetradecanoyl-[acyl-carrier protein]. (3R)-3-Hydroxytetradecanoyl-[acyl-carrier protein] + NADP+ <=> 3-Oxotetradecanoyl-[acp] + NADPH + H+ (R04566, EC 1.1.1.100). Catalysed by 3-oxoacyl-[acyl-carrier protein] reductase: IT895_05680, IT895_09855.
(23) (3R)-3-Hydroxytetradecanoyl-[acyl-carrier protein] <=> trans-Tetradec-2-enoyl-[acp]. (3R)-3-Hydroxytetradecanoyl-[acyl-carrier protein] <=> trans-Tetradec-2-enoyl-[acp] + H2O (R04568, EC 4.2.1.59). Catalysed by 3-hydroxyacyl-[acyl-carrier protein] dehydratase / trans-2-decenoyl-[acyl-carrier protein] isomerase: fabA; 3-hydroxyacyl-[acyl-carrier-protein] dehydratase: fabZ.
(24) trans-Tetradec-2-enoyl-[acp] <=> Tetradecanoyl-[acp]. Tetradecanoyl-[acp] + NAD+ <=> trans-Tetradec-2-enoyl-[acp] + NADH + H+ (R04966, EC 1.3.1.9). Catalysed by enoyl-[acyl-carrier protein] reductase / trans-2-enoyl-CoA reductase (NAD+): IT895_04320.
(25) Tetradecanoyl-[acp] + Malonyl-[acyl-carrier protein] => 3-Oxohexadecanoyl-[acp]. Tetradecanoyl-[acp] + Malonyl-[acyl-carrier protein] <=> 3-Oxohexadecanoyl-[acp] + CO2 + Acyl-carrier protein (R04968, EC 2.3.1.179, 2.3.1.41). Catalysed by 3-oxoacyl-[acyl-carrier-protein] synthase I: fabB; 3-oxoacyl-[acyl-carrier-protein] synthase II: fabF.
(26) 3-Oxohexadecanoyl-[acp] <=> (3R)-3-Hydroxypalmitoyl-[acyl-carrier protein]. (3R)-3-Hydroxypalmitoyl-[acyl-carrier protein] + NADP+ <=> 3-Oxohexadecanoyl-[acp] + NADPH + H+ (R04543, EC 1.1.1.100). Catalysed by 3-oxoacyl-[acyl-carrier protein] reductase: IT895_05680, IT895_09855.
(27) (3R)-3-Hydroxypalmitoyl-[acyl-carrier protein] <=> trans-Hexadec-2-enoyl-[acp]. (3R)-3-Hydroxypalmitoyl-[acyl-carrier protein] <=> trans-Hexadec-2-enoyl-[acp] + H2O (R04544, EC 4.2.1.59). Catalysed by 3-hydroxyacyl-[acyl-carrier protein] dehydratase / trans-2-decenoyl-[acyl-carrier protein] isomerase: fabA; 3-hydroxyacyl-[acyl-carrier-protein] dehydratase: fabZ.
(28) trans-Hexadec-2-enoyl-[acp] <=> Hexadecanoyl-[acp]. Hexadecanoyl-[acp] + NAD+ <=> trans-Hexadec-2-enoyl-[acp] + NADH + H+ (R04969, EC 1.3.1.9). Catalysed by enoyl-[acyl-carrier protein] reductase / trans-2-enoyl-CoA reductase (NAD+): IT895_04320.

## Further reactions
Acetyl-CoA <=> Malonyl-CoA. ATP + Acetyl-CoA + HCO3- <=> ADP + Orthophosphate + Malonyl-CoA (R00742, EC 6.4.1.2). Catalysed by acetyl-CoA carboxylase, biotin carboxylase subunit: accC (IT895_09800).
Malonyl-CoA => Malonyl-[acyl-carrier protein]. Malonyl-CoA + Acyl-carrier protein <=> CoA + Malonyl-[acyl-carrier protein] (R01626, EC 2.3.1.39). Catalysed by [acyl-carrier-protein] S-malonyltransferase: fabD (IT895_10735).
Acyl-[acyl-carrier protein] + Malonyl-[acyl-carrier protein] => 3-Oxoacyl-[acyl-carrier protein]. Acyl-[acyl-carrier protein] + Malonyl-[acyl-carrier protein] <=> 3-Oxoacyl-[acyl-carrier protein] + CO2 + Acyl-carrier protein (R02768, EC 2.3.1.179, 2.3.1.41). Catalysed by 3-oxoacyl-[acyl-carrier-protein] synthase I: fabB; 3-oxoacyl-[acyl-carrier-protein] synthase II: fabF.
3-Oxoacyl-[acyl-carrier protein] <=> (3R)-3-Hydroxyacyl-[acyl-carrier protein]. (3R)-3-Hydroxyacyl-[acyl-carrier protein] + NADP+ <=> 3-Oxoacyl-[acyl-carrier protein] + NADPH + H+ (R02767, EC 1.1.1.100). Catalysed by 3-oxoacyl-[acyl-carrier protein] reductase: IT895_05680, IT895_09855.
(3R)-3-Hydroxyacyl-[acyl-carrier protein] <=> trans-2,3-Dehydroacyl-[acyl-carrier protein]. (3R)-3-Hydroxyacyl-[acyl-carrier protein] <=> trans-2,3-Dehydroacyl-[acyl-carrier protein] + H2O (R10208, EC 4.2.1.59). Catalysed by 3-hydroxyacyl-[acyl-carrier protein] dehydratase / trans-2-decenoyl-[acyl-carrier protein] isomerase: fabA; 3-hydroxyacyl-[acyl-carrier-protein] dehydratase: fabZ.
trans-2,3-Dehydroacyl-[acyl-carrier protein] <=> Acyl-[acyl-carrier protein]. Acyl-[acyl-carrier protein] + NAD+ <=> trans-2,3-Dehydroacyl-[acyl-carrier protein] + NADH + H+ (R01403, EC 1.3.1.9). Catalysed by enoyl-[acyl-carrier protein] reductase / trans-2-enoyl-CoA reductase (NAD+): IT895_04320.
Hexadecanoyl-[acp] + Malonyl-[acyl-carrier protein] => 3-Oxostearoyl-[acp]. Hexadecanoyl-[acp] + Malonyl-[acyl-carrier protein] <=> 3-Oxostearoyl-[acp] + Acyl-carrier protein + CO2 (R07762, EC 2.3.1.179, 2.3.1.41). Catalysed by 3-oxoacyl-[acyl-carrier-protein] synthase I: fabB; 3-oxoacyl-[acyl-carrier-protein] synthase II: fabF.
3-Oxostearoyl-[acp] <=> (3R)-3-Hydroxyoctadecanoyl-[acyl-carrier protein]. 3-Oxostearoyl-[acp] + NADPH + H+ <=> (3R)-3-Hydroxyoctadecanoyl-[acyl-carrier protein] + NADP+ (R07763, EC 1.1.1.100). Catalysed by 3-oxoacyl-[acyl-carrier protein] reductase: IT895_05680, IT895_09855.
(3R)-3-Hydroxyoctadecanoyl-[acyl-carrier protein] <=> (2E)-Octadecenoyl-[acp]. (3R)-3-Hydroxyoctadecanoyl-[acyl-carrier protein] <=> (2E)-Octadecenoyl-[acp] + H2O (R07764, EC 2.3.1.-, 4.2.1.-). Catalysed by 3-hydroxyacyl-[acyl-carrier-protein] dehydratase: fabZ.
trans-Dec-2-enoyl-[acp] <=> cis-Dec-3-enoyl-[acp] (R07639, EC 5.3.3.14). Catalysed by 3-hydroxyacyl-[acyl-carrier protein] dehydratase / trans-2-decenoyl-[acyl-carrier protein] isomerase: fabA.

## Modules complete in this genome
Fatty acid biosynthesis, elongation (M00083)
